EMBL GEMs Clostridium termitidis CT1112: Exchange and demand reactions
Organism: Clostridium termitidis CT1112
180 reactions.

Boundary reactions, extracellular space, both ways: (S)-Propane-1,2-diol; D-Glucose; H2O; H+; 2 Hydroxymethyl phenol; 2-Phosphoglycolate; L-Leucine; 3'-AMP; 3 Hydroxyphenylacetic acid; 3-Methylbutanoic acid; 4-Aminobenzoate; L-Alanine; Chloride; Dextrin; L-Arabinose; Alpha-L-Arabinan (3 subunits); 4-Aminobutanoate; Acetaldehyde; Acetate; Choline; Phosphate; Ammonium; Adenine; D-Alanyl-D-alanine; D-Alanine; L-Glutamine; L-Arginine; Cys-Gly; Maltose; Maltotriose; N-Acetyl-D-glucosamine(anhydrous)N-Acetylmuramic acid; D Arabinose; Fe3+; Arbutin; L-Lysine; L-Phenylalanine; Arsenite; Arsenate; Potassium; L-Proline; Beta-Alanine; Cellobiose; Methanol; Butanol; Butanesulfonate; Butyrate (n-C4:0); Benzoate; Calcium; 1,5-Diaminopentane; Cellulose (n=4 repeating units); Choline sulfate; N,N'-diacetylchitobiose; Citrate; Magnesium; Mn2+; Co2+; Zinc; Succinate; Formate; CO2; Carbon monoxide; Cu2+; O2; L-Glutamate; Deoxyadenosine; Deoxyinosine; Decanoate (n-C10:0); Deoxycytidine; Deoxyguanosine; D-Lactate; Deoxyribose; Deoxyuridine; Celluose (n=500 repeating units, beta-1,4 glc); D-Galacturonate; Ethanolamine; Ethanesulfonate; Ethanol; H2; Fe2+; Enterochelin; Fe-enterobactin; L-Fucose; Fumarate; D-Galactose; D-Galactarate; Galactitol; Reduced glutathione; D-Gluconate; D-Glucuronate; Beta-1,3/1,4-glucan (Barley, n=1500, Glc beta1->3,4 Glc); Beta-1,3/1,4-glucan (Barley, n=6, Glc beta1->3,4 Glc); Beta-1,3/1,4-glucan (Barley, n=4, Glc beta1->3,4 Glc); Glycerol 3-phosphate; Glycine betaine; Glycolate; Glycerol; Guanosine; Oxidized glutathione; Hydrogen peroxide; Guanine; Hydrogen sulfide; Protoheme; L-Histidine; 4-Hydroxyphenylacetate; Hydroquinone; Hypoxanthine; Hexanoate (n-C6:0); Taurine; L-Isoleucine; Isethionic acid; Alpha L Arabinan; Lactose; L-Cysteate; L-Lactate; Laminaribiose; Laminarin (n=30 repeat units, beta -1,3 glc); L-Lyxose; Maltoheptaose; Maltotetraose; Mannotetraose; Two linked disacharide pentapeptide murein units (uncrosslinked, middle of chain); Two disacharide linked murein units, pentapeptide crosslinked tetrapeptide (A2pm->D-ala) (middle of chain); Two disacharide linked murein units, pentapeptide corsslinked tripeptide (A2pm->A2pm) (middle of chain); Three linked disacharide pentapeptide murein units (uncrosslinked, middle of chain); Three disacharide linked murein units (pentapeptide crosslinked tetrapeptide (A2pm->D-ala) tetrapeptide corsslinked tetrapeptide (A2pm->D-ala)) (middle of chain); Two disacharide linked murein units, tetrapeptide corsslinked tetrapeptide (A2pm->D-ala) (middle of chain); Three disacharide linked murein units (tetrapeptide crosslinked tetrapeptide (A2pm->D-ala) & tetrapeptide corsslinked tetrapeptide (A2pm->D-ala)) (middle of chain); Two linked disacharide pentapeptide and tetrapeptide murein units (uncrosslinked, middle of chain); Two linked disacharide tetrapeptide murein units (uncrosslinked, middle of chain); Two linked disacharide tetrapeptide and tripeptide murein units (uncrosslinked, middle of chain); Two linked disacharide pentapeptide and tripeptide murein units (uncrosslinked, middle of chain); Melibiose; L-Methionine; L methionine R oxide; Molybdate; Undecaprenyl-diphospho-N-acetylmuramoyl-(N-acetylglucosamine)-L-ala-D-glu-meso-2,6-diaminopimeloyl-D-ala-D-ala; Undecaprenyl diphosphate; Methanesulfonate; NMN; Nitrite; Nitrate; Nitric oxide; Undecaprenyl diphosphate galactose-rhamnose-mannose-abequose-acetyl; Octanoate (n-C8:0); Phenylacetic acid; Phthiocerol dimycocerosate A (Mtb); Propionate (n-C3:0); Putrescine; Pyruvate; Sulfate.
Boundary reactions, extracellular space, both ways: L-Tryptophan; L-Tyrosine; L-Valine; Raffinose; Ribitol; Spermidine; D-Ribose; L-Rhamnose; Salmochelin-S4-Fe-III; Salmochelin-S4; Salicin; D-Sorbitol; Sulfite; Sulfur; Sulfoacetate; Toluene; Thiosulfate; Undecaprenyl phosphate; Uracil; Xylan (12 backbone units, 3 glcur side chain); Xylan (4 backbone units, 1 glcur side chain); Xylan (8 backbone units, 2 glcur side chain); Xylotriose; D-Xylose; Xylobiose.
Boundary reactions, cytosol, leaves the system: 4-Hydroxy-benzyl alcohol; 5'-deoxyribose; Lipoate (protein bound); Molybdate; Siroheme.